Homologous recombination - Lacticaseibacillus paracasei LOCK919
KEGG pathway lcl03440
Organism: Lacticaseibacillus paracasei LOCK919 (Prokaryotes > Bacteria > Bacilli > Lacticaseibacillus)
Genes are placed on KEGG's reference pathway by orthology. The organism may not use every step.
Class: Genetic Information Processing > Replication and repair

Genes:
- LOCK919_1728: Single-stranded-DNA-specific exonuclease RecJ [K07462; EC 3.1.-.-]
- LOCK919_2128: Single-stranded DNA-binding protein [K03111]
- LOCK919_0011: Single-stranded DNA-binding protein [K03111]
- LOCK919_0013: Single-stranded DNA-binding protein [K03111]
- LOCK919_0005: DNA recombination and repair protein RecF [K03629]
- LOCK919_1685: DNA recombination and repair protein RecO [K03584]
- LOCK919_2442: Recombination protein RecR [K06187]
- LOCK919_2874: RecA protein [K03553]
- LOCK919_1067: RecA protein [K03553]
- LOCK919_1880: DNA polymerase I [K02335; EC 2.7.7.7]
- LOCK919_0872: Holliday junction DNA helicase RuvA [K03550]
- LOCK919_0873: Holliday junction DNA helicase RuvB [K03551; EC 5.6.2.4]
- LOCK919_1786: ATP-dependent DNA helicase RecG [K03655; EC 5.6.2.4]
- LOCK919_2261: RecD-like DNA helicase YrrC [K03581; EC 3.1.11.5]
- LOCK919_1480: RecD-like DNA helicase YrrC [K03581; EC 3.1.11.5]
- LOCK919_1537: DNA polymerase III alpha subunit [K02337; EC 2.7.7.7]
- LOCK919_1748: DNA polymerase III alpha subunit [K03763; EC 2.7.7.7]
- LOCK919_0002: DNA polymerase III beta subunit [K02338; EC 2.7.7.7]
- LOCK919_2444: DNA polymerase III subunits gamma and tau [K02343; EC 2.7.7.7]
- LOCK919_1505: DNA polymerase III delta subunit [K02340; EC 2.7.7.7]
- LOCK919_2437: DNA polymerase III delta prime subunit [K02341; EC 2.7.7.7]
- LOCK919_1153: Exonuclease [K02342; EC 2.7.7.7]
- LOCK919_1797: Helicase PriA essential for oriC/DnaA-independent DNA replication [K04066; EC 5.6.2.4]
